Faecimonas_sp017886705_corn_gapFilled_adapted (ParkinsonLab/Chicken_microbiome): starch biosynthesis
Organism: an organism or community that the file does not name
9 reactions and 3 genes.

reaction | equation | compartment | EC | gene rule | PMID
rxn00704_c0: alpha-D-Glucose 1-phosphate 1,6-phosphomutase | Glucose-1-phosphate <=> D-glucose-6-phosphate | cytosol | 5.4.2.2, 2.7.5.1 | k141_201_268_1611 | -
rxn00558_c0: D-glucose-6-phosphate aldose-ketose-isomerase | D-glucose-6-phosphate <=> D-fructose-6-phosphate | cytosol | 5.3.1.9 | k141_166_11317_12375 | -
rxn02380_c0: beta-D-Glucose 6-phosphate ketol-isomerase | beta-D-Glucose 6-phosphate <=> D-fructose-6-phosphate | cytosol | 5.3.1.9 | k141_166_11317_12375 | -
rxn01977_c0: alpha-D-Glucose 6-phosphate ketol-isomerase | D-glucose-6-phosphate <=> beta-D-Glucose 6-phosphate | cytosol | 5.3.1.9 | k141_166_11317_12375 | -
rxn12204_c0: alpha-D-glucose 1,6-phosphomutase | Glucose-1-phosphate <=> beta-D-Glucose 6-phosphate | cytosol | 5.4.2.2, 2.7.5.1 | k141_201_268_1611 | -
rxn00778_c0: D-Ribose 1,5-phosphomutase | Ribose 1-phosphate <=> ribose-5-phosphate | cytosol | 5.4.2.7, 2.7.5.6 | k141_170_7948_9108 or k141_201_268_1611 | -
rxn02379_c0: alpha-D-Hexose 1-phosphate 1,6-phosphomutase | alpha-D-Hexose 1-phosphate <=> alpha-D-Hexose 6-phosphate | cytosol | 5.4.2.2, 2.7.5.1 | k141_201_268_1611 | -
rxn15115_c0: D-Ribose 1,5-phosphomutase | Ribose 1-phosphate <=> alpha-D-Ribose 5-phosphate | cytosol | 5.4.2.7, 2.7.5.6 | k141_170_7948_9108 or k141_201_268_1611 | -
rxn15364_c0: alpha-D-Glucose 6-phosphate ketol-isomerase | 6-O-phosphonato-alpha-D-glucopyranose <=> 6-O-phosphonato-beta-D-fructofuranose | cytosol | 5.3.1.9 | k141_166_11317_12375 | -